Generated by homology with MetaCyc database (JunGeng/Microbiota-D3): L-lysine fermentation to acetate and butanoate
Organism: Lactobacillus ultunensis DSM 16047
3 reactions and 6 genes.

- 2 acetyl-CoA ⇌ acetoacetyl-CoA + coenzyme A in the system. acetyl-CoA C-acetyltransferase;acetoacetyl-CoA thiolase;acetyl-CoA acetyltransferase;acetoacetyl-CoA beta-ketothiolase (EC 2.3.1.9), encoded by WP_007125194.1 or WP_040529346.1.
- acetate + ATP ⇌ acetyl phosphate + ADP in the system. acetate kinase (EC 2.7.2.1), encoded by WP_007125009.1 or WP_007125973.1 or WP_040529359.1.
- acetyl-CoA + phosphate ⇌ acetyl phosphate + coenzyme A in the system. phosphate acetyltransferase;phosphotransacetylase (EC 2.3.1.8), encoded by WP_007125267.1.